One subsystem of AGORA2 Pseudomonas aeruginosa AH16, a genome-scale metabolic model of Pseudomonas aeruginosa AH16, version 2.01: 361 reactions (part 2 of 2).
Reactions are grouped by the subsystem they have in other AGORA2 strains.

179. Glycylphenylalanine diffusion extracellular to periplasm
   Glycylphenylalanine [extracellular] ⇌ Glycylphenylalanine [periplasm]

180. Glycyl-L-phenylalanine transport via ABC system, periplasmatic
   ATP [cytoplasm] + Glycylphenylalanine [periplasm] + H2O [cytoplasm] → ADP [cytoplasm] + Glycylphenylalanine [cytoplasm] + H+ [cytoplasm] + phosphate [cytoplasm]

181. Glycylproline diffusion extracellular to periplasm
   Glycylproline [extracellular] ⇌ Glycylproline [periplasm]

182. Glycyl-L-proline transport via ABC system, periplasmatic
   ATP [cytoplasm] + Glycylproline [periplasm] + H2O [cytoplasm] → ADP [cytoplasm] + Glycylproline [cytoplasm] + H+ [cytoplasm] + phosphate [cytoplasm]

183. Glycyl-L-tyrosine diffusion extracellular to periplasm
   Glycyl-L-tyrosine [extracellular] ⇌ Glycyl-L-tyrosine [periplasm]

184. Glycyl-L-tyrosine transport via ABC system, periplasmatic
   ATP [cytoplasm] + Glycyl-L-tyrosine [periplasm] + H2O [cytoplasm] → ADP [cytoplasm] + Glycyl-L-tyrosine [cytoplasm] + H+ [cytoplasm] + phosphate [cytoplasm]

185. Glycine diffusion extracellular to periplasm
   Glycine [extracellular] ⇌ Glycine [periplasm]

186. Water diffusion extracellular to periplasm
   H2O [extracellular] ⇌ H2O [periplasm]

187. H2O Transport via Diffusion, periplasmatic
   H2O [periplasm] ⇌ H2O [cytoplasm]

188. Malonate diffusion extracellular to periplasm
   Malonate [extracellular] ⇌ Malonate [periplasm]

189. Transport of malonate [extraorganism-cytosol](secondary symport), periplasmatic
   Malonate [periplasm] + Sodium [periplasm] ⇌ Malonate [cytoplasm] + Sodium [cytoplasm]

190. Hexadecanoate (n-C16:0) diffusion extracellular to periplasm
   Hexadecanoate (n-C16:0) [extracellular] ⇌ Hexadecanoate (n-C16:0) [periplasm]

191. Hexadecanoate transport via proton symport, periplasmatic
   H+ [periplasm] + Hexadecanoate (n-C16:0) [periplasm] → H+ [cytoplasm] + Hexadecanoate (n-C16:0) [cytoplasm]

192. hexanesulfonate diffusion extracellular to periplasm
   hexanesulfonate [extracellular] ⇌ hexanesulfonate [periplasm]

193. hexanesulfonate transport via ABC system, periplasmatic
   ATP [cytoplasm] + H2O [cytoplasm] + hexanesulfonate [periplasm] → ADP [cytoplasm] + H+ [cytoplasm] + hexanesulfonate [cytoplasm] + phosphate [cytoplasm]

194. Mercury (Hg+2) ABC transporter, periplasmatic
   ATP [cytoplasm] + H2O [cytoplasm] + Hg2+ [cytoplasm] → ADP [cytoplasm] + H+ [cytoplasm] + Hg2+ [periplasm] + phosphate [cytoplasm]

195. Hg2+ diffusion extracellular to periplasm
   Hg2+ [extracellular] ⇌ Hg2+ [periplasm]

196. L-histidine diffusion extracellular to periplasm
   L-histidine [extracellular] ⇌ L-histidine [periplasm]

197. Transport of L-Histidine by Y+ Transporter, periplasmatic
   L-histidine [cytoplasm] ⇌ L-histidine [periplasm]

198. L-histidine transport via ABC system, periplasmatic, EC 3.6.3.21
   ATP [cytoplasm] + H2O [cytoplasm] + L-histidine [periplasm] → ADP [cytoplasm] + H+ [cytoplasm] + L-histidine [cytoplasm] + phosphate [cytoplasm]

199. L histidine transport in via proton symport, periplasmatic
   H+ [periplasm] + L-histidine [periplasm] → H+ [cytoplasm] + L-histidine [cytoplasm]

200. Hypoxanthine diffusion extracellular to periplasm
   Hypoxanthine [extracellular] ⇌ Hypoxanthine [periplasm]

201. Hypoxanthine Transport, periplasmatic
   Hypoxanthine [periplasm] ⇌ Hypoxanthine [cytoplasm]

202. proton diffusion extracellular to periplasm
   H+ [extracellular] ⇌ H+ [periplasm]

203. L-isoleucine diffusion extracellular to periplasm
   L-isoleucine [extracellular] ⇌ L-isoleucine [periplasm]

204. L-isoleucine transport via ABC system, periplasmatic
   ATP [cytoplasm] + H2O [cytoplasm] + L-isoleucine [periplasm] → ADP [cytoplasm] + H+ [cytoplasm] + L-isoleucine [cytoplasm] + phosphate [cytoplasm]

205. L-isoleucine reversible transport via proton symport, periplasmatic
   H+ [periplasm] + L-isoleucine [periplasm] ⇌ H+ [cytoplasm] + L-isoleucine [cytoplasm]

206. Transport of L-Isoleucine  via Sodium Symport, periplasmatic
   L-isoleucine [periplasm] + Sodium [periplasm] → L-isoleucine [cytoplasm] + Sodium [cytoplasm]

207. Isethionic acid diffusion extracellular to periplasm
   Isethionic acid [extracellular] ⇌ Isethionic acid [periplasm]

208. isethionate transport via ABC system, periplasmatic
   ATP [cytoplasm] + H2O [cytoplasm] + Isethionic acid [periplasm] → ADP [cytoplasm] + H+ [cytoplasm] + Isethionic acid [cytoplasm] + phosphate [cytoplasm]

209. Isoniazid diffusion extracellular to periplasm
   Isoniazid [extracellular] ⇌ Isoniazid [periplasm]

210. Isoniazid permease, periplasmatic
   Isoniazid [periplasm] ⇌ Isoniazid [cytoplasm]

211. Isobutyrate, 2-Methylpropanoate diffusion extracellular to periplasm
   Isobutyrate, 2-Methylpropanoate [extracellular] ⇌ Isobutyrate, 2-Methylpropanoate [periplasm]

212. Isobutyrate transport via proton symport, periplasmatic
   H+ [periplasm] + Isobutyrate, 2-Methylpropanoate [periplasm] ⇌ H+ [cytoplasm] + Isobutyrate, 2-Methylpropanoate [cytoplasm]

213. Isovalerate, 3-Methylbutanoate diffusion extracellular to periplasm
   Isovalerate, 3-Methylbutanoate [extracellular] ⇌ Isovalerate, 3-Methylbutanoate [periplasm]

214. Isovalerate transport via proton symport, periplasmatic
   H+ [periplasm] + Isovalerate, 3-Methylbutanoate [periplasm] ⇌ H+ [cytoplasm] + Isovalerate, 3-Methylbutanoate [cytoplasm]

215. D-lactate diffusion extracellular to periplasm
   D-lactate [extracellular] ⇌ D-lactate [periplasm]

216. D-Lactate Transport via Proton Symport, periplasmatic
   H+ [periplasm] + D-lactate [periplasm] ⇌ H+ [cytoplasm] + D-lactate [cytoplasm]

217. L-lactate diffusion extracellular to periplasm
   L-lactate [extracellular] ⇌ L-lactate [periplasm]

218. L-Lactate Reversible Transport via Proton Symport, periplasmatic
   H+ [periplasm] + L-lactate [periplasm] ⇌ H+ [cytoplasm] + L-lactate [cytoplasm]

219. L-cysteate(1-) diffusion extracellular to periplasm
   L-cysteate(1-) [extracellular] ⇌ L-cysteate(1-) [periplasm]

220. L-cysteate transport via ABC system, periplasmatic
   L-cysteate(1-) [periplasm] + ATP [cytoplasm] + H2O [cytoplasm] → L-cysteate(1-) [cytoplasm] + ADP [cytoplasm] + H+ [cytoplasm] + phosphate [cytoplasm]

221. L-leucine diffusion extracellular to periplasm
   L-leucine [extracellular] ⇌ L-leucine [periplasm]

222. L-leucine transport via ABC system, periplasmatic
   ATP [cytoplasm] + H2O [cytoplasm] + L-leucine [periplasm] → ADP [cytoplasm] + H+ [cytoplasm] + L-leucine [cytoplasm] + phosphate [cytoplasm]

223. L-leucine reversible transport via proton symport, periplasmatic
   H+ [periplasm] + L-leucine [periplasm] ⇌ H+ [cytoplasm] + L-leucine [cytoplasm]

224. Transport of L-Leucine via Sodium Symport, periplasmatic
   L-leucine [periplasm] + Sodium [periplasm] → L-leucine [cytoplasm] + Sodium [cytoplasm]

225. Glycodeoxycholic Acid diffusion extracellular to periplasm
   Glycodeoxycholic Acid [extracellular] ⇌ Glycodeoxycholic Acid [periplasm]

226. Maltose diffusion extracellular to periplasm
   Maltose [extracellular] ⇌ Maltose [periplasm]

227. maltose transport via PEP:Pyr PTS, periplasmatic
   Maltose [periplasm] + Phosphoenolpyruvate [cytoplasm] → Maltose 6-phosphate [cytoplasm] + Pyruvate [cytoplasm]

228. (S)-malate(2-) diffusion extracellular to periplasm
   L-malate [extracellular] ⇌ L-malate [periplasm]

229. Malate transport via proton symport (2 H), periplasmatic
   2 H+ [periplasm] + L-malate [periplasm] → 2 H+ [cytoplasm] + L-malate [cytoplasm]

230. L-malate reversible transport via proton symport, periplasmatic
   H+ [periplasm] + L-malate [periplasm] ⇌ H+ [cytoplasm] + L-malate [cytoplasm]

231. D-Mannose diffusion extracellular to periplasm
   D-Mannose [extracellular] ⇌ D-Mannose [periplasm]

232. D-mannose transport via PEP:Pyr PTS, periplasmatic
   D-Mannose [periplasm] + Phosphoenolpyruvate [cytoplasm] → D-Mannose 6-phosphate [cytoplasm] + Pyruvate [cytoplasm]

233. methanol diffusion extracellular to periplasm
   methanol [extracellular] ⇌ methanol [periplasm]

234. Methanol Diffusion, periplasmatic
   methanol [periplasm] ⇌ methanol [cytoplasm]

235. L-methionyl-L-alanine diffusion extracellular to periplasm
   L-methionyl-L-alanine [extracellular] ⇌ L-methionyl-L-alanine [periplasm]

236. L-methionyl-L-alanine transport via ABC system, periplasmatic
   ATP [cytoplasm] + H2O [cytoplasm] + L-methionyl-L-alanine [periplasm] → ADP [cytoplasm] + H+ [cytoplasm] + L-methionyl-L-alanine [cytoplasm] + phosphate [cytoplasm]

237. L-methionine-R-sulfoxide diffusion extracellular to periplasm
   L-methionine-R-sulfoxide [extracellular] ⇌ L-methionine-R-sulfoxide [periplasm]

238. L-methionine R-oxide transport via ABC system, periplasmatic
   ATP [cytoplasm] + H2O [cytoplasm] + L-methionine-R-sulfoxide [periplasm] → ADP [cytoplasm] + H+ [cytoplasm] + L-methionine-R-sulfoxide [cytoplasm] + phosphate [cytoplasm]

239. L-Methionine Sulfoxide diffusion extracellular to periplasm
   L-Methionine Sulfoxide [extracellular] ⇌ L-Methionine Sulfoxide [periplasm]

240. L-methionine S-oxide transport via ABC system, periplasmatic
   ATP [cytoplasm] + H2O [cytoplasm] + L-Methionine Sulfoxide [periplasm] → ADP [cytoplasm] + H+ [cytoplasm] + L-Methionine Sulfoxide [cytoplasm] + phosphate [cytoplasm]

241. D-Methionine diffusion extracellular to periplasm
   D-Methionine [extracellular] ⇌ D-Methionine [periplasm]

242. D-methionine transport via ABC system, periplasmatic
   ATP [cytoplasm] + H2O [cytoplasm] + D-Methionine [periplasm] → ADP [cytoplasm] + H+ [cytoplasm] + D-Methionine [cytoplasm] + phosphate [cytoplasm]

243. L-methionine diffusion extracellular to periplasm
   L-methionine [extracellular] ⇌ L-methionine [periplasm]

244. L-methionine transport via ABC system, periplasmatic
   ATP [cytoplasm] + H2O [cytoplasm] + L-methionine [periplasm] → ADP [cytoplasm] + H+ [cytoplasm] + L-methionine [cytoplasm] + phosphate [cytoplasm]

245. magnesium diffusion extracellular to periplasm
   magnesium [extracellular] ⇌ magnesium [periplasm]

246. magnesium transport via ABC system, periplasmatic
   ATP [cytoplasm] + H2O [cytoplasm] + magnesium [periplasm] → ADP [cytoplasm] + H+ [cytoplasm] + magnesium [cytoplasm] + phosphate [cytoplasm]

247. magnesium transport in/out via permease (no H+), periplasmatic
   magnesium [cytoplasm] ⇌ magnesium [periplasm]

248. Menaquinone Secretion/ Uptake (Menaquinone 8), periplasmatic
   Menaquinone 8 [cytoplasm] ⇌ Menaquinone 8 [periplasm]

249. Menaquinone 8 diffusion extracellular to periplasm
   Menaquinone 8 [extracellular] ⇌ Menaquinone 8 [periplasm]

250. Mn2+ diffusion extracellular to periplasm
   Mn2+ [extracellular] ⇌ Mn2+ [periplasm]

251. manganese transport in via proton symport, periplasmatic
   H+ [periplasm] + Mn2+ [periplasm] → H+ [cytoplasm] + Mn2+ [cytoplasm]

252. D-Mannitol diffusion extracellular to periplasm
   D-Mannitol [extracellular] ⇌ D-Mannitol [periplasm]

253. mannitol transport via PEP:Pyr PTS, periplasmatic
   D-Mannitol [periplasm] + Phosphoenolpyruvate [cytoplasm] → D-Mannitol 1-phosphate [cytoplasm] + Pyruvate [cytoplasm]

254. 3-(n-Morpholino)Propanesulfonic Acid diffusion extracellular to periplasm
   3-(n-Morpholino)Propanesulfonic Acid [extracellular] ⇌ 3-(n-Morpholino)Propanesulfonic Acid [periplasm]

255. MOPS transport via ABC system, periplasmatic
   ATP [cytoplasm] + H2O [cytoplasm] + 3-(n-Morpholino)Propanesulfonic Acid [periplasm] → ADP [cytoplasm] + H+ [cytoplasm] + 3-(n-Morpholino)Propanesulfonic Acid [cytoplasm] + phosphate [cytoplasm]

256. methanesulfonate diffusion extracellular to periplasm
   methanesulfonate [extracellular] ⇌ methanesulfonate [periplasm]

257. methanesulfonate transport via ABC system (periplasm), periplasmatic
   ATP [cytoplasm] + H2O [cytoplasm] + methanesulfonate [periplasm] → ADP [cytoplasm] + H+ [cytoplasm] + methanesulfonate [cytoplasm] + phosphate [cytoplasm]

258. Nitrous oxide diffusion extracellular to periplasm
   Nitrous oxide [extracellular] ⇌ Nitrous oxide [periplasm]

259. Nitrogen diffusion extracellular to periplasm
   Nitrogen [extracellular] ⇌ Nitrogen [periplasm]

260. Sodium diffusion extracellular to periplasm
   Sodium [extracellular] ⇌ Sodium [periplasm]

261. Nicotinate diffusion extracellular to periplasm
   Nicotinate [extracellular] ⇌ Nicotinate [periplasm]

262. Uptake of Nicotinic Acid , periplasmatic
   Nicotinate [periplasm] → Nicotinate [cytoplasm]

263. Sodium Proton Antiporter (H:Na Is 1:1), periplasmatic
   H+ [periplasm] + Sodium [cytoplasm] ⇌ H+ [cytoplasm] + Sodium [periplasm]

264. Transport of Ammonium ion, periplasmatic
   Ammonium [periplasm] ⇌ Ammonium [cytoplasm]

265. Ammonium diffusion extracellular to periplasm
   Ammonium [extracellular] ⇌ Ammonium [periplasm]

266. NMN diffusion extracellular to periplasm
   NMN [extracellular] ⇌ NMN [periplasm]

267. NMN permease, periplasmatic
   NMN [periplasm] → NMN [cytoplasm]

268. Nitrite diffusion extracellular to periplasm
   Nitrite [extracellular] ⇌ Nitrite [periplasm]

269. nitrite transport in via proton symport, reversible, periplasmatic
   H+ [periplasm] + Nitrite [periplasm] ⇌ H+ [cytoplasm] + Nitrite [cytoplasm]

270. nitrate transport in via nitrite antiport, periplasmatic
   Nitrite [cytoplasm] + Nitrate [periplasm] → Nitrite [periplasm] + Nitrate [cytoplasm]

271. Nitrate diffusion extracellular to periplasm
   Nitrate [extracellular] ⇌ Nitrate [periplasm]

272. nitrate transport via ABC system, periplasmatic, EC 3.6.3.26
   ATP [cytoplasm] + H2O [cytoplasm] + Nitrate [periplasm] → ADP [cytoplasm] + H+ [cytoplasm] + Nitrate [cytoplasm] + phosphate [cytoplasm]

273. nitrate transport in via proton symport, periplasmatic
   H+ [periplasm] + Nitrate [periplasm] → H+ [cytoplasm] + Nitrate [cytoplasm]

274. Nitric oxide diffusion extracellular to periplasm
   Nitric oxide [extracellular] ⇌ Nitric oxide [periplasm]

275. O2 transport in via diffusion, periplasmatic
   O2 [periplasm] → O2 [cytoplasm]

276. O2 diffusion extracellular to periplasm
   O2 [extracellular] ⇌ O2 [periplasm]

277. octadecanoate (n-C18:0) diffusion extracellular to periplasm
   octadecanoate (n-C18:0) [extracellular] ⇌ octadecanoate (n-C18:0) [periplasm]

278. Octadecanoate transport via proton symport, periplasmatic
   H+ [periplasm] + octadecanoate (n-C18:0) [periplasm] → H+ [cytoplasm] + octadecanoate (n-C18:0) [cytoplasm]

279. Oxalate secretion by diffusion, periplasmatic
   oxalate(2-) [cytoplasm] → oxalate(2-) [periplasm]

280. oxalate(2-) diffusion extracellular to periplasm
   oxalate(2-) [extracellular] ⇌ oxalate(2-) [periplasm]

281. Lead diffusion extracellular to periplasm
   Lead [extracellular] ⇌ Lead [periplasm]

282. Lead (Pb+2) ABC transporter, periplasmatic
   ATP [cytoplasm] + H2O [cytoplasm] + Lead [cytoplasm] → ADP [cytoplasm] + H+ [cytoplasm] + Lead [periplasm] + phosphate [cytoplasm]

283. Protoheme diffusion extracellular to periplasm
   Protoheme [extracellular] ⇌ Protoheme [periplasm]

284. Heme transport via ABC system, periplasmatic
   ATP [cytoplasm] + H2O [cytoplasm] + Protoheme [periplasm] → ADP [cytoplasm] + H+ [cytoplasm] + Protoheme [cytoplasm] + phosphate [cytoplasm]

285. L-phenylalanine diffusion extracellular to periplasm
   L-phenylalanine [extracellular] ⇌ L-phenylalanine [periplasm]

286. L-phenylalanine reversible transport via proton symport, periplasmatic
   H+ [periplasm] + L-phenylalanine [periplasm] ⇌ H+ [cytoplasm] + L-phenylalanine [cytoplasm]

287. Pimelate diffusion extracellular to periplasm
   Pimelate [extracellular] ⇌ Pimelate [periplasm]

288. pimelate transport via diffusion, reversible, periplasmatic
   Pimelate [periplasm] ⇌ Pimelate [cytoplasm]

289. phosphate transport via ABC system, periplasmatic
   ATP [cytoplasm] + H2O [cytoplasm] + phosphate [periplasm] → ADP [cytoplasm] + H+ [cytoplasm] + 2 phosphate [cytoplasm]

290. PIt6b irreversible, periplasmatic
   H+ [periplasm] + phosphate [periplasm] → H+ [cytoplasm] + phosphate [cytoplasm]

291. PIt7ir, periplasmatic
   3 Sodium [periplasm] + phosphate [periplasm] → 3 Sodium [cytoplasm] + phosphate [cytoplasm]

292. hydrogenphosphate diffusion extracellular to periplasm
   phosphate [extracellular] ⇌ phosphate [periplasm]

293. (R)-Pantothenate diffusion extracellular to periplasm
   (R)-Pantothenate [extracellular] ⇌ (R)-Pantothenate [periplasm]

294. Pantothenate sodium symporter, periplasmatic
   Sodium [periplasm] + (R)-Pantothenate [periplasm] → Sodium [cytoplasm] + (R)-Pantothenate [cytoplasm]

295. Propionate transport via proton symport reversible, periplasmatic
   H+ [cytoplasm] + Propionate [cytoplasm] ⇌ H+ [periplasm] + Propionate [periplasm]

296. propionate diffusion extracellular to periplasm
   Propionate [extracellular] ⇌ Propionate [periplasm]

297. Diphosphate export via proton symport, periplasmatic
   H+ [cytoplasm] + Diphosphate [cytoplasm] → H+ [periplasm] + Diphosphate [periplasm]

298. Diphosphate diffusion extracellular to periplasm
   Diphosphate [extracellular] ⇌ Diphosphate [periplasm]

299. L-proline diffusion extracellular to periplasm
   L-proline [extracellular] ⇌ L-proline [periplasm]

300. Transport of Proline via Pat4, periplasmatic
   L-proline [periplasm] ⇌ L-proline [cytoplasm]

301. L-proline transport via ABC system, periplasmatic
   ATP [cytoplasm] + H2O [cytoplasm] + L-proline [periplasm] → ADP [cytoplasm] + H+ [cytoplasm] + phosphate [cytoplasm] + L-proline [cytoplasm]

302. L proline transport in via proton symport, periplasmatic
   H+ [periplasm] + L-proline [periplasm] → H+ [cytoplasm] + L-proline [cytoplasm]

303. Na+/Proline-L Symporter, periplasmatic
   Sodium [periplasm] + L-proline [periplasm] → Sodium [cytoplasm] + L-proline [cytoplasm]

304. Putrescine diffusion extracellular to periplasm
   Putrescine [extracellular] ⇌ Putrescine [periplasm]

305. Putrescine-ABC transport, periplasmatic, EC 3.6.3.31
   ATP [cytoplasm] + H2O [cytoplasm] + Putrescine [periplasm] → ADP [cytoplasm] + H+ [cytoplasm] + phosphate [cytoplasm] + Putrescine [cytoplasm]

306. putrescine transport in via proton symport, periplasmatic
   H+ [periplasm] + Putrescine [periplasm] ⇌ H+ [cytoplasm] + Putrescine [cytoplasm]

307. pyruvate diffusion extracellular to periplasm
   Pyruvate [extracellular] ⇌ Pyruvate [periplasm]

308. R406 diffusion extracellular to periplasm
   R406 [extracellular] ⇌ R406 [periplasm]

309. R788 (Fostamatinib) diffusion extracellular to periplasm
   R788 (Fostamatinib) [extracellular] ⇌ R788 (Fostamatinib) [periplasm]

310. D-ribose diffusion extracellular to periplasm
   D-ribose [extracellular] ⇌ D-ribose [periplasm]

311. D-ribose transport via ABC system, periplasmatic, EC 3.6.3.17
   ATP [cytoplasm] + H2O [cytoplasm] + D-ribose [periplasm] → ADP [cytoplasm] + H+ [cytoplasm] + phosphate [cytoplasm] + D-ribose [cytoplasm]

312. D-ribose transport out via ABC system, periplasmatic
   ATP [cytoplasm] + H2O [cytoplasm] + D-ribose [cytoplasm] → ADP [cytoplasm] + H+ [cytoplasm] + phosphate [cytoplasm] + D-ribose [periplasm]

313. Salicin diffusion extracellular to periplasm
   Salicin [extracellular] ⇌ Salicin [periplasm]

314. salicin transport via PEP:Pyr PTS, periplasmatic
   Phosphoenolpyruvate [cytoplasm] + Salicin [periplasm] → Pyruvate [cytoplasm] + Salicin 6-phosphate [cytoplasm]

315. D-glucitol diffusion extracellular to periplasm
   D-glucitol [extracellular] ⇌ D-glucitol [periplasm]

316. D sorbitol transport via PEPPyr PTS, periplasmatic
   Phosphoenolpyruvate [cytoplasm] + D-glucitol [periplasm] → Pyruvate [cytoplasm] + D-Sorbitol 6-phosphate [cytoplasm]

317. L-serine diffusion extracellular to periplasm
   L-serine [extracellular] ⇌ L-serine [periplasm]

318. L-serine reversible transport via proton symport, periplasmatic
   H+ [periplasm] + L-serine [periplasm] ⇌ H+ [cytoplasm] + L-serine [cytoplasm]

319. sulfate diffusion extracellular to periplasm
   sulfate [extracellular] ⇌ sulfate [periplasm]

320. sulfate transport in via proton symport, periplasmatic
   H+ [periplasm] + sulfate [periplasm] ⇌ H+ [cytoplasm] + sulfate [cytoplasm]

321. sulfate transport via ABC system, periplasmatic, EC 3.6.3.25
   ATP [cytoplasm] + H2O [cytoplasm] + sulfate [periplasm] → ADP [cytoplasm] + H+ [cytoplasm] + phosphate [cytoplasm] + sulfate [cytoplasm]

322. Spermidine diffusion extracellular to periplasm
   Spermidine [extracellular] ⇌ Spermidine [periplasm]

323. spermidine transport via ABC system, periplasmatic, EC 3.6.3.31
   ATP [cytoplasm] + H2O [cytoplasm] + Spermidine [periplasm] → ADP [cytoplasm] + H+ [cytoplasm] + phosphate [cytoplasm] + Spermidine [cytoplasm]

324. Succinate diffusion extracellular to periplasm
   Succinate [extracellular] ⇌ Succinate [periplasm]

325. succinate transport via proton symport (2 H), periplasmatic
   2 H+ [periplasm] + Succinate [periplasm] → 2 H+ [cytoplasm] + Succinate [cytoplasm]

326. Succinate transport via diffusion, periplasmatic
   Succinate [cytoplasm] ⇌ Succinate [periplasm]

327. Sucrose diffusion extracellular to periplasm
   Sucrose [extracellular] ⇌ Sucrose [periplasm]

328. sucrose transport via PEP:Pyr PTS, periplasmatic
   Phosphoenolpyruvate [cytoplasm] + Sucrose [periplasm] → Pyruvate [cytoplasm] + Sucrose 6-phosphate [cytoplasm]

329. sulfoacetate diffusion extracellular to periplasm
   sulfoacetate [extracellular] ⇌ sulfoacetate [periplasm]

330. sulfoacetate transport via ABC system, periplasmatic
   ATP [cytoplasm] + H2O [cytoplasm] + sulfoacetate [periplasm] → ADP [cytoplasm] + H+ [cytoplasm] + phosphate [cytoplasm] + sulfoacetate [cytoplasm]

331. Taurine diffusion extracellular to periplasm
   Taurine [extracellular] ⇌ Taurine [periplasm]

332. taurine transport via ABC system, periplasmatic, EC 3.6.3.36
   ATP [cytoplasm] + H2O [cytoplasm] + Taurine [periplasm] → ADP [cytoplasm] + H+ [cytoplasm] + phosphate [cytoplasm] + Taurine [cytoplasm]

333. Taurocholate diffusion extracellular to periplasm
   taurocholate [extracellular] ⇌ taurocholate [periplasm]

334. taurochenodeoxycholate diffusion extracellular to periplasm
   taurochenodeoxycholate [extracellular] ⇌ taurochenodeoxycholate [periplasm]

335. Taurodeoxycholic acid diffusion extracellular to periplasm
   Taurodeoxycholic acid [extracellular] ⇌ Taurodeoxycholic acid [periplasm]

336. Thiamin diffusion extracellular to periplasm
   Thiamin [extracellular] ⇌ Thiamin [periplasm]

337. thiamine transport via ABC system, periplasmatic
   ATP [cytoplasm] + H2O [cytoplasm] + Thiamin [periplasm] → ADP [cytoplasm] + H+ [cytoplasm] + phosphate [cytoplasm] + Thiamin [cytoplasm]

338. Toluene transport via proton symport, periplasmatic
   H+ [periplasm] + Toluene [periplasm] ⇌ H+ [cytoplasm] + Toluene [cytoplasm]

339. Trimethylamine N-oxide diffusion extracellular to periplasm
   Trimethylamine N-oxide [extracellular] ⇌ Trimethylamine N-oxide [periplasm]

340. trimethylamine diffusion extracellular to periplasm
   trimethylamine [extracellular] ⇌ trimethylamine [periplasm]

341. Trimethylamine transport via proton symport, reversible, periplasmatic
   H+ [periplasm] + trimethylamine [periplasm] ⇌ H+ [cytoplasm] + trimethylamine [cytoplasm]

342. Trehalose diffusion extracellular to periplasm
   Trehalose [extracellular] ⇌ Trehalose [periplasm]

343. trehalose transport via PEP:Pyr PTS, periplasmatic, EC 2.7.1.69
   Phosphoenolpyruvate [cytoplasm] + Trehalose [periplasm] → Pyruvate [cytoplasm] + alpha,alpha-Trehalose 6-phosphate [cytoplasm]

344. L-tryptophan diffusion extracellular to periplasm
   L-tryptophan [extracellular] ⇌ L-tryptophan [periplasm]

345. L-tryptophan reversible transport via proton symport, periplasmatic
   H+ [periplasm] + L-tryptophan [periplasm] ⇌ H+ [cytoplasm] + L-tryptophan [cytoplasm]

346. thiosulfate(2-) diffusion extracellular to periplasm
   thiosulfate(2-) [extracellular] ⇌ thiosulfate(2-) [periplasm]

347. thiosulfate transport via ABC system, periplasmatic, EC 3.6.3.25
   ATP [cytoplasm] + H2O [cytoplasm] + thiosulfate(2-) [periplasm] → ADP [cytoplasm] + H+ [cytoplasm] + phosphate [cytoplasm] + thiosulfate(2-) [cytoplasm]

348. tetradecanoate (n-C14:0) diffusion extracellular to periplasm
   tetradecanoate (n-C14:0) [extracellular] ⇌ tetradecanoate (n-C14:0) [periplasm]

349. Tetradecanoate transport via proton symport, periplasmatic
   H+ [periplasm] + tetradecanoate (n-C14:0) [periplasm] → H+ [cytoplasm] + tetradecanoate (n-C14:0) [cytoplasm]

350. L-tyrosine diffusion extracellular to periplasm
   L-tyrosine [extracellular] ⇌ L-tyrosine [periplasm]

351. L-tyrosine reversible transport via proton symport, periplasmatic
   H+ [periplasm] + L-tyrosine [periplasm] ⇌ H+ [cytoplasm] + L-tyrosine [cytoplasm]

352. uracil diffusion extracellular to periplasm
   uracil [extracellular] ⇌ uracil [periplasm]

353. uracil transport in via proton symport, periplasmatic
   H+ [periplasm] + uracil [periplasm] → H+ [cytoplasm] + uracil [cytoplasm]

354. Urea diffusion extracellular to periplasm
   Urea [extracellular] ⇌ Urea [periplasm]

355. Urea Transport via Facilitate Diffusion, periplasmatic
   Urea [periplasm] ⇌ Urea [cytoplasm]

356. L-valine diffusion extracellular to periplasm
   L-valine [extracellular] ⇌ L-valine [periplasm]

357. L-valine transport via ABC system, periplasmatic
   ATP [cytoplasm] + H2O [cytoplasm] + L-valine [periplasm] → ADP [cytoplasm] + H+ [cytoplasm] + phosphate [cytoplasm] + L-valine [cytoplasm]

358. L-valine reversible transport via proton symport, periplasmatic
   H+ [periplasm] + L-valine [periplasm] ⇌ H+ [cytoplasm] + L-valine [cytoplasm]

359. L-Valine Transport in via Sodium Symport, periplasmatic
   Sodium [periplasm] + L-valine [periplasm] → Sodium [cytoplasm] + L-valine [cytoplasm]

360. Xanthine diffusion extracellular to periplasm
   Xanthine [extracellular] ⇌ Xanthine [periplasm]

361. xanthine transport in via proton symport, periplasmatic
   H+ [periplasm] + Xanthine [periplasm] → H+ [cytoplasm] + Xanthine [cytoplasm]

Subsystem: Transport, periplasmatic